2-Oxocarboxylic acid metabolism - Coraliomargarita algicola
KEGG pathway calg01210
Organism: Coraliomargarita algicola (Prokaryotes > Bacteria > Verrucomicrobiota > Coraliomargarita)
The steps and any description are KEGG's general ones. This genome's genes are matched to them by orthology.
Only part of this genome's gene assignments is listed here.
Class: Pathway map

Valine/isoleucine biosynthesis, pyruvate => valine / 2-oxobutanoate => isoleucine (module M00019, complete in this genome)
1) Pyruvate => (S)-2-Acetolactate. (S)-2-Acetolactate + CO2 <=> 2 Pyruvate (R00226, EC 2.2.1.6). Catalysed by acetolactate synthase I/II/III large subunit: ilvB (SH580_02205), ilvB (SH580_13255); acetolactate synthase I/III small subunit: ilvN (SH580_18485).
2) (S)-2-Acetolactate <=> 3-Hydroxy-3-methyl-2-oxobutanoic acid (R05071, EC 1.1.1.86). Catalysed by ketol-acid reductoisomerase: ilvC (SH580_18480).
3) 3-Hydroxy-3-methyl-2-oxobutanoic acid => (R)-2,3-Dihydroxy-3-methylbutanoate. (R)-2,3-Dihydroxy-3-methylbutanoate + NADP+ <=> 3-Hydroxy-3-methyl-2-oxobutanoic acid + NADPH + H+ (R04440, EC 1.1.1.86). Catalysed by ketol-acid reductoisomerase: ilvC.
* Alternative to steps 2-3: (S)-2-Acetolactate => (R)-2,3-Dihydroxy-3-methylbutanoate. (R)-2,3-Dihydroxy-3-methylbutanoate + NADP+ <=> (S)-2-Acetolactate + NADPH + H+ (R04439, EC 1.1.1.86). Catalysed by ketol-acid reductoisomerase: ilvC.
4) (R)-2,3-Dihydroxy-3-methylbutanoate => 3-Methyl-2-oxobutanoic acid. (R)-2,3-Dihydroxy-3-methylbutanoate <=> 3-Methyl-2-oxobutanoic acid + H2O (R04441, EC 4.2.1.9). Catalysed by dihydroxy-acid dehydratase: ilvD (SH580_19010).
5) 3-Methyl-2-oxobutanoic acid <=> L-Valine. L-Valine + 2-Oxoglutarate <=> 3-Methyl-2-oxobutanoic acid + L-Glutamate (R01214, EC 2.6.1.42). Catalysed by branched-chain amino acid aminotransferase: ilvE (SH580_19180).
6) New starting compound: 2-Oxobutanoate => (S)-2-Aceto-2-hydroxybutanoate. Pyruvate + 2-Oxobutanoate <=> (S)-2-Aceto-2-hydroxybutanoate + CO2 (R08648, EC 2.2.1.6). Catalysed by acetolactate synthase I/II/III large subunit: ilvB; acetolactate synthase I/III small subunit: ilvN.
7) (S)-2-Aceto-2-hydroxybutanoate <=> (R)-3-Hydroxy-3-methyl-2-oxopentanoate (R05069, EC 1.1.1.86). Catalysed by ketol-acid reductoisomerase: ilvC.
8) (R)-3-Hydroxy-3-methyl-2-oxopentanoate => (R)-2,3-Dihydroxy-3-methylpentanoate. (R)-2,3-Dihydroxy-3-methylpentanoate + NADP+ <=> (R)-3-Hydroxy-3-methyl-2-oxopentanoate + NADPH + H+ (R05068, EC 1.1.1.86). Catalysed by ketol-acid reductoisomerase: ilvC.
9) (R)-2,3-Dihydroxy-3-methylpentanoate => (S)-3-Methyl-2-oxopentanoic acid. (R)-2,3-Dihydroxy-3-methylpentanoate <=> (S)-3-Methyl-2-oxopentanoic acid + H2O (R05070, EC 4.2.1.9). Catalysed by dihydroxy-acid dehydratase: ilvD.
10) (S)-3-Methyl-2-oxopentanoic acid <=> L-Isoleucine. L-Isoleucine + 2-Oxoglutarate <=> (S)-3-Methyl-2-oxopentanoic acid + L-Glutamate (R02199, EC 2.6.1.42). Catalysed by branched-chain amino acid aminotransferase: ilvE.

Ornithine biosynthesis, glutamate => ornithine (module M00028, complete in this genome)
1) L-Glutamate => N-Acetyl-L-glutamate. Acetyl-CoA + L-Glutamate <=> CoA + N-Acetyl-L-glutamate (R00259, EC 2.3.1.1). Catalysed by glutamate N-acetyltransferase / amino-acid N-acetyltransferase: argJ (SH580_08715); amino-acid N-acetyltransferase: argA (SH580_15475).
2) N-Acetyl-L-glutamate => N-Acetyl-L-glutamate 5-phosphate. ATP + N-Acetyl-L-glutamate <=> ADP + N-Acetyl-L-glutamate 5-phosphate (R02649, EC 2.7.2.8). Catalysed by acetylglutamate kinase: argB (SH580_08720).
3) N-Acetyl-L-glutamate 5-phosphate => N-Acetyl-L-glutamate 5-semialdehyde. N-Acetyl-L-glutamate 5-semialdehyde + Orthophosphate + NADP+ <=> N-Acetyl-L-glutamate 5-phosphate + NADPH + H+ (R03443, EC 1.2.1.38). Catalysed by N-acetyl-gamma-glutamyl-phosphate reductase: argC (SH580_08710).
4) N-Acetyl-L-glutamate 5-semialdehyde => N-Acetylornithine. Reaction R02283.
5) N-Acetylornithine => L-Ornithine. N-Acetylornithine + L-Glutamate <=> L-Ornithine + N-Acetyl-L-glutamate (R02282, EC 2.3.1.35). Catalysed by glutamate N-acetyltransferase / amino-acid N-acetyltransferase: argJ.

Leucine biosynthesis, 2-oxoisovalerate => 2-oxoisocaproate (module M00432, complete in this genome)
1) 3-Methyl-2-oxobutanoic acid + Acetyl-CoA => alpha-Isopropylmalate. alpha-Isopropylmalate + CoA <=> Acetyl-CoA + 3-Methyl-2-oxobutanoic acid + H2O (R01213, EC 2.3.3.13). Catalysed by 2-isopropylmalate synthase: cimA (SH580_03595), leuA (SH580_15715).
2) alpha-Isopropylmalate => (2R,3S)-3-Isopropylmalate. alpha-Isopropylmalate <=> 2-Isopropylmaleate + H2O (R03968, EC 4.2.1.33). Catalysed by 3-isopropylmalate/(R)-2-methylmalate dehydratase large subunit: leuC (SH580_16060); 3-isopropylmalate/(R)-2-methylmalate dehydratase small subunit: leuD (SH580_16065). Then: (2R,3S)-3-Isopropylmalate <=> 2-Isopropylmaleate + H2O (R04001, EC 4.2.1.33). Catalysed by 3-isopropylmalate/(R)-2-methylmalate dehydratase large subunit: leuC; 3-isopropylmalate/(R)-2-methylmalate dehydratase small subunit: leuD.
3) (2R,3S)-3-Isopropylmalate => 4-Methyl-2-oxopentanoate. (2R,3S)-3-Isopropylmalate + NAD+ <=> (2S)-2-Isopropyl-3-oxosuccinate + NADH + H+ (R04426, EC 1.1.1.85). Catalysed by 3-isopropylmalate dehydrogenase: leuB (SH580_01370). Then: 4-Methyl-2-oxopentanoate + CO2 <=> (2S)-2-Isopropyl-3-oxosuccinate (R01652). Non-enzymatic.

Pyruvate oxidation, pyruvate => acetyl-CoA (module M00307, complete in this genome)
1) Pyruvate + Thiamin diphosphate => 2-(alpha-Hydroxyethyl)thiamine diphosphate. Pyruvate + Thiamin diphosphate <=> 2-(alpha-Hydroxyethyl)thiamine diphosphate + CO2 (R00014, EC 1.2.4.1, 2.2.1.6). Catalysed by pyruvate dehydrogenase E1 component subunit alpha: pdhA (SH580_16245); pyruvate dehydrogenase E1 component subunit beta: SH580_16235; acetolactate synthase I/II/III large subunit: ilvB; acetolactate synthase I/III small subunit: ilvN.
2) 2-(alpha-Hydroxyethyl)thiamine diphosphate + Enzyme N6-(lipoyl)lysine <=> [Dihydrolipoyllysine-residue acetyltransferase] S-acetyldihydrolipoyllysine + Thiamin diphosphate (R03270, EC 1.2.4.1). Catalysed by pyruvate dehydrogenase E1 component subunit alpha: pdhA; pyruvate dehydrogenase E1 component subunit beta: SH580_16235.
3) [Dihydrolipoyllysine-residue acetyltransferase] S-acetyldihydrolipoyllysine => Acetyl-CoA + Enzyme N6-(dihydrolipoyl)lysine. Reaction R02569.
* Alternative to steps 1-3: Pyruvate => Acetyl-CoA. Pyruvate + CoA + NAD+ <=> Acetyl-CoA + CO2 + NADH + H+ (R00209, EC 1.2.1.104). Catalysed by pyruvate dehydrogenase E1 component subunit alpha: pdhA; pyruvate dehydrogenase E1 component subunit beta: SH580_16235; dihydrolipoyl dehydrogenase: lpdA (SH580_01205), lpdA (SH580_09755). Alternatively: 2 Reduced ferredoxin + Acetyl-CoA + CO2 + 2 H+ <=> 2 Oxidized ferredoxin + Pyruvate + CoA (R01196, EC 1.2.7.1). Catalysed by pyruvate-ferredoxin/flavodoxin oxidoreductase: nifJ (SH580_07775), nifJ (SH580_19505). Alternatively: Pyruvate + CoA + Oxidized flavodoxin <=> Acetyl-CoA + CO2 + Reduced flavodoxin (R10866, EC 1.2.8.1). Catalysed by pyruvate-ferredoxin/flavodoxin oxidoreductase: nifJ.
4) Enzyme N6-(dihydrolipoyl)lysine => Enzyme N6-(lipoyl)lysine. Enzyme N6-(dihydrolipoyl)lysine + NAD+ <=> Enzyme N6-(lipoyl)lysine + NADH + H+ (R07618, EC 1.8.1.4). Catalysed by dihydrolipoyl dehydrogenase: lpdA.

Isoleucine biosynthesis, pyruvate => 2-oxobutanoate (module M00535, partly present)
1) Pyruvate => (R)-2-Methylmalate. Reaction R07399.
2) (R)-2-Methylmalate => 2-Methylmaleate. (R)-2-Methylmalate <=> 2-Methylmaleate + H2O (R03896, EC 4.2.1.35). Catalysed by 3-isopropylmalate/(R)-2-methylmalate dehydratase large subunit: leuC; 3-isopropylmalate/(R)-2-methylmalate dehydratase small subunit: leuD.
3) 2-Methylmaleate => D-erythro-3-Methylmalate. 2-Methylmaleate + H2O <=> D-erythro-3-Methylmalate (R03898, EC 4.2.1.35). Catalysed by 3-isopropylmalate/(R)-2-methylmalate dehydratase large subunit: leuC; 3-isopropylmalate/(R)-2-methylmalate dehydratase small subunit: leuD.
4) D-erythro-3-Methylmalate => 2-Oxobutanoate. 2-Oxobutanoate + CO2 + NADH + H+ <=> D-erythro-3-Methylmalate + NAD+ (R00994, EC 1.1.1.85). Catalysed by 3-isopropylmalate dehydrogenase: leuB.

Further reactions
* Oxaloacetate + Acetyl-CoA => Citrate. Citrate + CoA <=> Acetyl-CoA + H2O + Oxaloacetate (R00351, EC 2.3.3.1). Catalysed by citrate synthase: SH580_16110.
* L-Aspartate 4-semialdehyde => L-2,4-Diaminobutanoate. L-Glutamate + L-Aspartate 4-semialdehyde <=> 2-Oxoglutarate + L-2,4-Diaminobutanoate (R06977, EC 2.6.1.76). Catalysed by diaminobutyrate-2-oxoglutarate transaminase: ectB (SH580_08145).
* Links 2-Oxoglutarate + L-Phenylalanine and L-Glutamate + Phenylpyruvate. L-Phenylalanine + 2-Oxoglutarate <=> Phenylpyruvate + L-Glutamate (R00694, EC 2.6.1.1). Catalysed by aspartate aminotransferase: SH580_09435.
* Links 2-Oxoglutarate + L-Tyrosine and L-Glutamate + 3-(4-Hydroxyphenyl)pyruvate. L-Tyrosine + 2-Oxoglutarate <=> 3-(4-Hydroxyphenyl)pyruvate + L-Glutamate (R00734, EC 2.6.1.1). Catalysed by aspartate aminotransferase: SH580_09435.
* 2-Oxoglutarate => Succinyl-CoA. 2-Oxoglutarate + CoA + NAD+ <=> Succinyl-CoA + CO2 + NADH + H+ (R08549, EC 1.2.1.105). Catalysed by dihydrolipoyl dehydrogenase: lpdA.
* 2-Oxoadipate => Glutaryl-CoA. 2-Oxoadipate + CoA + NAD+ <=> Glutaryl-CoA + CO2 + NADH + H+ (R01933, EC 1.2.1.-). Catalysed by dihydrolipoyl dehydrogenase: lpdA.
* 3-Methyl-2-oxobutanoic acid => 2-Methylpropanoyl-CoA. 3-Methyl-2-oxobutanoic acid + CoA + NAD+ <=> 2-Methylpropanoyl-CoA + CO2 + NADH + H+ (R01210, EC 1.2.1.25). Catalysed by dihydrolipoyl dehydrogenase: lpdA.
* 2-Oxobutanoate <=> (S)-2-Aminobutanoate. (S)-2-Aminobutanoate + 2-Oxoglutarate <=> 2-Oxobutanoate + L-Glutamate (R10991, EC 2.6.1.42). Catalysed by branched-chain amino acid aminotransferase: ilvE.
* (S)-3-Methyl-2-oxopentanoic acid => (S)-2-Methylbutanoyl-CoA. (S)-3-Methyl-2-oxopentanoic acid + CoA + NAD+ <=> (S)-2-Methylbutanoyl-CoA + CO2 + NADH + H+ (R03171, EC 1.2.1.25). Catalysed by dihydrolipoyl dehydrogenase: lpdA.
* Oxaloacetate <=> L-Aspartate. L-Aspartate + 2-Oxoglutarate <=> Oxaloacetate + L-Glutamate (R00355, EC 2.6.1.1). Catalysed by aspartate aminotransferase: SH580_09435.
* alpha-Isopropylmalate => (2R,3S)-3-Isopropylmalate. (2R,3S)-3-Isopropylmalate <=> alpha-Isopropylmalate (R10170, EC 4.2.1.33). Catalysed by 3-isopropylmalate/(R)-2-methylmalate dehydratase large subunit: leuC; 3-isopropylmalate/(R)-2-methylmalate dehydratase small subunit: leuD.
* (2R,3S)-3-Isopropylmalate => 4-Methyl-2-oxopentanoate. (2R,3S)-3-Isopropylmalate + NAD+ <=> 4-Methyl-2-oxopentanoate + CO2 + NADH + H+ (R10052, EC 1.1.1.85). Catalysed by 3-isopropylmalate dehydrogenase: leuB.
* 4-Methyl-2-oxopentanoate <=> L-Leucine. L-Leucine + 2-Oxoglutarate <=> 4-Methyl-2-oxopentanoate + L-Glutamate (R01090, EC 2.6.1.42). Catalysed by branched-chain amino acid aminotransferase: ilvE.
* 4-Methyl-2-oxopentanoate => 3-Methylbutanoyl-CoA. 4-Methyl-2-oxopentanoate + CoA + NAD+ <=> 3-Methylbutanoyl-CoA + CO2 + NADH + H+ (R01651, EC 1.2.1.25). Catalysed by dihydrolipoyl dehydrogenase: lpdA.
* 2-(2'-Methylthio)ethylmalic acid <=> 3-(2'-Methylthio)ethylmalic acid (R08620, EC 4.2.1.170). Catalysed by 3-isopropylmalate/(R)-2-methylmalate dehydratase large subunit: leuC.
* Links 2-Oxo-5-methylthiopentanoic acid and Homomethionine. 2-Oxo-5-methylthiopentanoic acid + L-Amino acid <=> Homomethionine + 2-Oxo acid (R08622, EC 2.6.1.-). Catalysed by branched-chain amino acid aminotransferase: ilvE.
* 2-(3'-Methylthio)propylmalic acid <=> 3-(3'-Methylthio)propylmalic acid (R08624, EC 4.2.1.170). Catalysed by 3-isopropylmalate/(R)-2-methylmalate dehydratase large subunit: leuC.
* Links 2-Oxo-6-methylthiohexanoic acid and Dihomomethionine. 2-Oxo-6-methylthiohexanoic acid + L-Amino acid <=> Dihomomethionine + 2-Oxo acid (R08626, EC 2.6.1.-). Catalysed by branched-chain amino acid aminotransferase: ilvE.
* 2-(4'-Methylthio)butylmalic acid <=> 3-(4'-Methylthio)butylmalic acid (R08628, EC 4.2.1.170). Catalysed by 3-isopropylmalate/(R)-2-methylmalate dehydratase large subunit: leuC.
* 2-(5'-Methylthio)pentylmalic acid <=> 3-(5'-Methylthio)pentylmalic acid (R08634, EC 4.2.1.170). Catalysed by 3-isopropylmalate/(R)-2-methylmalate dehydratase large subunit: leuC.
* 2-(6'-Methylthio)hexylmalic acid <=> 3-(6'-Methylthio)hexylmalic acid (R08641, EC 4.2.1.170). Catalysed by 3-isopropylmalate/(R)-2-methylmalate dehydratase large subunit: leuC.
* 2-(7'-Methylthio)heptylmalic acid <=> 3-(7'-Methylthio)heptylmalic acid (R08645, EC 4.2.1.170). Catalysed by 3-isopropylmalate/(R)-2-methylmalate dehydratase large subunit: leuC.

Modules complete in this genome
* Valine/isoleucine biosynthesis, pyruvate => valine / 2-oxobutanoate => isoleucine (M00019)
* Ornithine biosynthesis, glutamate => ornithine (M00028)
* Ectoine biosynthesis, aspartate => ectoine (M00033)
* Citrate cycle, first carbon oxidation, oxaloacetate => 2-oxoglutarate (M00010)
* Leucine biosynthesis, 2-oxoisovalerate => 2-oxoisocaproate (M00432)
* Pyruvate oxidation, pyruvate => acetyl-CoA (M00307)
